Cardiolipin Biosynthesis CL(13:0/14:0/i-19:0/i-22:0) (SMP0303839)

Organism: Mus musculus
Category: Metabolite Pathway / Metabolic

Description:
Cardiolipin (CL) is an important component of the inner mitochondrial membrane where it constitutes about 20% of the total lipid composition. It is essential for the optimal function of numerous enzymes that are involved in mitochondrial energy metabolism (Wikipedia). Cardiolipin biosynthesis occurs mainly in the mitochondria, but there also exists an alternative synthesis route for CDP-diacylglycerol that takes place in the endoplasmic reticulum. This second route may supplement this pathway. All membrane-localized enzymes are coloured dark green in the image. First, dihydroxyacetone phosphate (or glycerone phosphate) from glycolysis is used by the cytosolic enzyme glycerol-3-phosphate dehydrogenase [NAD(+)] to synthesize sn-glycerol 3-phosphate. Second, the mitochondrial outer membrane enzyme glycerol-3-phosphate acyltransferase esterifies an acyl-group to the sn-1 position of sn-glycerol 3-phosphate to form 1-acyl-sn-glycerol 3-phosphate (lysophosphatidic acid or LPA). Third, the enzyme 1-acyl-sn-glycerol-3-phosphate acyltransferase converts LPA into phosphatidic acid (PA or 1,2-diacyl-sn-glycerol 3-phosphate) by esterifying an acyl-group to the sn-2 position of the glycerol backbone. PA is then transferred to the inner mitochondrial membrane to continue cardiolipin synthesis. Fourth, magnesium-dependent phosphatidate cytidylyltransferase catalyzes the conversion of PA into CDP-diacylglycerol. Fifth, CDP-diacylglycerol--glycerol-3-phosphate 3-phosphatidyltransferase synthesizes phosphatidylglycerophosphate (PGP). Sixth, phosphatidylglycerophosphatase and protein-tyrosine phosphatase dephosphorylates PGP to form phosphatidylglycerol (PG). Last, cardiolipin synthase catalyzes the synthesis of cardiolipin by transferring a phosphatidyl group from a second CDP-diacylglycerol to PG. It requires a divalent metal cation cofactor.

Reactions among these elements:
1. Dihydroxyacetone phosphate + NADH => Glycerol 3-phosphate + NAD; catalysed by Glycerol-3-phosphate dehydrogenase [NAD(+)], cytoplasmic (Gpd1)

Proteins:
Glycerol-3-phosphate dehydrogenase [NAD(+)], cytoplasmic (Gpd1, P13707); Glycerol-3-phosphate dehydrogenase [NAD(+)], cytoplasmic (Gpd1, Q5DTS5); 1-Acyl-sn-glycerol-3-phosphate acyltransferase epsilon (Agpat5, Q9D1E8); 1-acyl-sn-glycerol-3-phosphate acyltransferase epsilon (Agpat5, Q8CGN6); Phosphatidate cytidylyltransferase 2 (Cds2, Q99L43); Phosphatidate cytidylyltransferase 2 (Cds2, Q6NSU1); CDP-diacylglycerol--glycerol-3-phosphate 3-phosphatidyltransferase, mitochondrial (Pgs1, Q8BHF7); CDP-diacylglycerol--glycerol-3-phosphate 3-phosphatidyltransferase, mitochondrial (Pgs1, Q8R4R7); Phosphatidylglycerophosphatase and protein-tyrosine phosphatase 1 (Ptpmt1, Q66GT5); Phosphatidylglycerophosphatase and protein-tyrosine phosphatase 1 (Ptpmt1, Q9D622); Glycerol-3-phosphate acyltransferase; Cardiolipin synthase

Genes in the diagram:
Gpam, Crls1

Metabolites:
CDP-DG(i-19:0/i-22:0); Coenzyme A; Cytidine monophosphate; Cytidine triphosphate; Dihydroxyacetone phosphate; Glycerol 3-phosphate; Hydrogen Ion; NAD; NADH; PG(16:0/16:0); Phosphate; Pyrophosphate; Tetradecanoyl-CoA ; Tridecanoyl-CoA; Water

References:
PMID 3027100, PMID 3755721, PMID 3015943, PMID 1721057, PMID 16682971, PMID 16141072